Pentose and glucuronate interconversions - Halomicrobium mukohataei JP60
KEGG pathway halz00040
Organism: Halomicrobium mukohataei JP60 (Prokaryotes > Archaea > Methanobacteriota > Halomicrobium)
Genes are placed on KEGG's reference pathway by orthology. The organism may not use every step.
Class: Metabolism > Carbohydrate metabolism

Reactions
* UDP-glucose <=> UDP-glucuronate. UDP-glucose + H2O + 2 NAD+ <=> UDP-glucuronate + 2 NADH + 2 H+ (R00286, EC 1.1.1.22). Catalysed by UDPglucose 6-dehydrogenase: E5139_10305.
* D-Xylose => D-Xylonolactone. D-Xylose + NAD+ <=> D-Xylonolactone + NADH + H+ (R01429, EC 1.1.1.121, 1.1.1.175). Catalysed by D-xylose 1-dehydrogenase (NADP+, D-xylono-1,5-lactone-forming): E5139_04580.
* D-Xylose => D-Xylonolactone. D-Xylose + NADP+ <=> D-Xylonolactone + NADPH + H+ (R01430, EC 1.1.1.179). Catalysed by D-xylose 1-dehydrogenase (NADP+, D-xylono-1,5-lactone-forming): E5139_04580.
* D-Xylose => D-Xylono-1,4-lactone. D-Xylose + NADP+ <=> D-Xylono-1,4-lactone + NADPH + H+ (R12643, EC 1.1.1.424). Catalysed by D-xylose 1-dehydrogenase (NADP+, D-xylono-1,4-lactone-forming): E5139_15810.
* 4-Deoxy-L-threo-hex-4-enopyranuronate <=> 5-Dehydro-4-deoxy-D-glucuronate (R13196, EC 4.2.99.25). Catalysed by unsaturated pyranuronate lyase: E5139_10655.
